A KEGG organism pathway
Organism: Sulfurospirillum sp. hDNRA2 (Prokaryotes > Bacteria > Campylobacterota > Sulfurospirillum)
The steps and any description are KEGG's general ones. This genome's genes are matched to them by orthology.
Only part of this genome's gene assignments is listed here.

[Reactions]
* 3-(Imidazol-4-yl)-2-oxopropyl phosphate <=> L-Histidinol phosphate. L-Histidinol phosphate + 2-Oxoglutarate <=> 3-(Imidazol-4-yl)-2-oxopropyl phosphate + L-Glutamate (R03243, EC 2.6.1.9). Catalysed by histidinol-phosphate aminotransferase: hisC (NL930_12145).
* L-Glutamate <=> L-Glutamyl-tRNA(Glu). tRNA(Glu) + L-Glutamate + ATP <=> L-Glutamyl-tRNA(Glu) + Diphosphate + AMP (R05578, EC 6.1.1.17). Catalysed by glutamyl-tRNA synthetase: gltX (NL930_00645).
* L-Glutamyl-tRNA(Glu) <=> (S)-4-Amino-5-oxopentanoate. L-Glutamyl-tRNA(Glu) + NADPH + H+ <=> (S)-4-Amino-5-oxopentanoate + tRNA(Glu) + NADP+ (R04109, EC 1.2.1.70). Catalysed by glutamyl-tRNA reductase: hemA (NL930_05740).
* Glycolate + Oxygen <=> Glyoxylate + Hydrogen peroxide (R00475, EC 1.1.3.15). Catalysed by glycolate dehydrogenase FAD-linked subunit: glcD (NL930_04275).
* GTP <=> 2,5-Diamino-6-(5-phospho-D-ribosylamino)pyrimidin-4(3H)-one. GTP + 4 H2O <=> Formate + 2,5-Diamino-6-(5-phospho-D-ribosylamino)pyrimidin-4(3H)-one + 2 Orthophosphate (R00425, EC 3.5.4.25). Catalysed by 3,4-dihydroxy 2-butanone 4-phosphate synthase / GTP cyclohydrolase II: NL930_06640.
* D-Ribulose 5-phosphate <=> L-3,4-Dihydroxybutan-2-one 4-phosphate. D-Ribulose 5-phosphate <=> L-3,4-Dihydroxybutan-2-one 4-phosphate + Formate (R07281, EC 4.1.99.12). Catalysed by 3,4-dihydroxy 2-butanone 4-phosphate synthase / GTP cyclohydrolase II: NL930_06640.
* Anthraniloyl-CoA <=> 2-Methylquinolin-4-ol. Anthraniloyl-CoA + 2 Malonyl-CoA <=> 2-Methylquinolin-4-ol + 3 CO2 + 3 CoA (R12049, EC 2.3.1.-). Catalysed by acyl carrier protein: acpP (NL930_02980).
* L-Methionine <=> S-Adenosyl-L-methionine. Orthophosphate + Diphosphate + S-Adenosyl-L-methionine <=> ATP + L-Methionine + H2O (R00177, EC 2.5.1.6). Catalysed by S-adenosylmethionine synthetase: metK (NL930_04115).
* (2S,4S)-4-Hydroxy-2,3,4,5-tetrahydrodipicolinate <=> 2,3,4,5-Tetrahydrodipicolinate. 2,3,4,5-Tetrahydrodipicolinate + NAD+ + H2O <=> (2S,4S)-4-Hydroxy-2,3,4,5-tetrahydrodipicolinate + NADH + H+ (R04198, EC 1.17.1.8). Catalysed by 4-hydroxy-tetrahydrodipicolinate reductase: dapB (NL930_12340).
* (2S,4S)-4-Hydroxy-2,3,4,5-tetrahydrodipicolinate <=> 2,3,4,5-Tetrahydrodipicolinate. 2,3,4,5-Tetrahydrodipicolinate + NADP+ + H2O <=> (2S,4S)-4-Hydroxy-2,3,4,5-tetrahydrodipicolinate + NADPH + H+ (R04199, EC 1.17.1.8). Catalysed by 4-hydroxy-tetrahydrodipicolinate reductase: dapB.
* LL-2,6-Diaminoheptanedioate <=> meso-2,6-Diaminoheptanedioate (R02735, EC 5.1.1.7). Catalysed by diaminopimelate epimerase: dapF (NL930_12885).
* 2-Dehydro-3-deoxy-D-arabino-heptonate 7-phosphate <=> 3-Dehydroquinate. 2-Dehydro-3-deoxy-D-arabino-heptonate 7-phosphate <=> 3-Dehydroquinate + Orthophosphate (R03083, EC 4.2.3.4). Catalysed by 3-dehydroquinate synthase: aroB (NL930_06135).
* Phenylpyruvate <=> L-Phenylalanine. L-Phenylalanine + 2-Oxoglutarate <=> Phenylpyruvate + L-Glutamate (R00694, EC 2.6.1.9). Catalysed by histidinol-phosphate aminotransferase: hisC.
* Acetate <=> Acetyl-CoA. ATP + Acetate + CoA <=> AMP + Diphosphate + Acetyl-CoA (R00235, EC 6.2.1.1). Catalysed by acetyl-CoA synthetase: acs (NL930_04365).
* Pyruvate <=> Phosphoenolpyruvate. ATP + Pyruvate <=> ADP + Phosphoenolpyruvate (R00200, EC 2.7.1.40). Catalysed by pyruvate kinase: pyk (NL930_10430).
* L-Tyrosine <=> 3-(4-Hydroxyphenyl)pyruvate. L-Tyrosine + 2-Oxoglutarate <=> 3-(4-Hydroxyphenyl)pyruvate + L-Glutamate (R00734, EC 2.6.1.9). Catalysed by histidinol-phosphate aminotransferase: hisC.
* L-Serine <=> Pyruvate. L-Serine <=> Pyruvate + Ammonia (R00220, EC 4.3.1.19). Catalysed by threonine dehydratase: ilvA (NL930_06450).
* ADP <=> ATP. ATP + NDP <=> ADP + Nucleoside triphosphate (R00331, EC 2.7.4.6). Catalysed by nucleoside-diphosphate kinase: ndk (NL930_12100).
* N-Acetyl-L-glutamate 5-semialdehyde <=> N-Acetyl-L-glutamate 5-phosphate. N-Acetyl-L-glutamate 5-semialdehyde + Orthophosphate + NADP+ <=> N-Acetyl-L-glutamate 5-phosphate + NADPH + H+ (R03443, EC 1.2.1.38). Catalysed by N-acetyl-gamma-glutamyl-phosphate reductase: argC (NL930_12220).
* D-Ribose 5-phosphate <=> 5-Phospho-alpha-D-ribose 1-diphosphate. ATP + D-Ribose 5-phosphate <=> AMP + 5-Phospho-alpha-D-ribose 1-diphosphate (R01049, EC 2.7.6.1). Catalysed by ribose-phosphate pyrophosphokinase: NL930_11680.
* Succinate <=> Succinyl-CoA. ATP + Succinate + CoA <=> ADP + Orthophosphate + Succinyl-CoA (R00405, EC 6.2.1.5). Catalysed by succinyl-CoA synthetase alpha subunit: sucD (NL930_05990).
* L-Threonine <=> 2-Oxobutanoate. L-Threonine <=> 2-Oxobutanoate + Ammonia (R00996, EC 4.3.1.19). Catalysed by threonine dehydratase: ilvA.
* Sulfate <=> Adenylyl sulfate. ATP + Sulfate <=> Diphosphate + Adenylyl sulfate (R00529, EC 2.7.7.4). Catalysed by sulfate adenylyltransferase subunit 2: cysD (NL930_00775).
* 5'-Phosphoribosyl-N-formylglycinamide <=> 2-(Formamido)-N1-(5'-phosphoribosyl)acetamidine. ATP + 5'-Phosphoribosyl-N-formylglycinamide + L-Glutamine + H2O <=> ADP + Orthophosphate + 2-(Formamido)-N1-(5'-phosphoribosyl)acetamidine + L-Glutamate (R04463, EC 6.3.5.3). Catalysed by phosphoribosylformylglycinamidine synthase subunit PurL: purL (NL930_04995).
* 2-(Formamido)-N1-(5'-phosphoribosyl)acetamidine <=> Aminoimidazole ribotide. ATP + 2-(Formamido)-N1-(5'-phosphoribosyl)acetamidine <=> ADP + Orthophosphate + Aminoimidazole ribotide (R04208, EC 6.3.3.1). Catalysed by phosphoribosylformylglycinamidine cyclo-ligase: purM (NL930_12895).
* 1-(5'-Phosphoribosyl)-5-amino-4-(N-succinocarboxamide)-imidazole <=> 1-(5'-Phosphoribosyl)-5-amino-4-imidazolecarboxamide. 1-(5'-Phosphoribosyl)-5-amino-4-(N-succinocarboxamide)-imidazole <=> Fumarate + 1-(5'-Phosphoribosyl)-5-amino-4-imidazolecarboxamide (R04559, EC 4.3.2.2). Catalysed by adenylosuccinate lyase: purB (NL930_12965).

The pathway described above: Biosynthesis of secondary metabolites - Sulfurospirillum sp. hDNRA2
KEGG pathway sulh01110
Class: Pathway map
